One subsystem of AGORA2 Streptococcus agalactiae FSL S3 654, a genome-scale metabolic model of Streptococcus agalactiae FSL S3 654, version 2.01: 19 reactions and 25 genes.

- 1-Pyrroline-4-hydroxy-2-carboxylate + Water + proton <=> 2,5-Dioxopentanoate + Ammonium in the cytosol. 1-Pyrroline-4-hydroxy-2-carboxylate aminohydrolase (decyclizing) (EC 3.5.4.22), encoded by SAG0009_RS0106975. MetaNetX MNXR93752.
- 5-Deoxyadenosine + Water => 5-deoxyribose + Adenine in the cytosol. 5-deoxyadenosine nuclosidase, no gene assigned.
- S-Adenosyl-L-methionine + proton => S-Adenosylmethioninamine + Carbon dioxide in the cytosol. Adenosylmethionine Decarboxylase (EC 4.1.1.50), no gene assigned. Rhea 15984; KEGG R00178; MetaNetX MNXR95455.
- 4-Aminobutanoate + L-arginine <=> 4-Guanidinobutanoate + Ornithine in the cytosol. L-Arginine:glycine amidinotransferase, encoded by fsa [WP_000873297.1] or SAG0009_RS0104510 or SAG0009_RS0102860.
- 2-Oxoglutarate + Ornithine => L-Glutamate 5-semialdehyde + L-glutamate in the cytosol. ornithine transaminase (EC 2.6.1.13), no gene assigned. MetaNetX MNXR32050.
- L-Glutamate 5-phosphate + proton + Nicotinamide adenine dinucleotide phosphate - reduced <=> L-Glutamate 5-semialdehyde + Nicotinamide adenine dinucleotide phosphate + hydrogenphosphate in the cytosol. Glutamate-5-semialdehyde dehydrogenase, reversible (EC 1.2.1.41), encoded by 1154773.3.1396.peg. MetaNetX MNXR2454.
- ATP + L-glutamate => ADP + L-Glutamate 5-phosphate in the cytosol. glutamate 5-kinase (EC 2.7.2.11), encoded by 1154773.3.1397.peg. MetaNetX MNXR32778.
- L-arginine + Water => L-citrulline + Ammonium in the cytosol. Arginine deiminase (EC 3.5.3.6), encoded by (WP_000194842.1 or SAG0009_RS0110255) or (WP_000194842.1 or SAG0009_RS0110255). MetaNetX MNXR81722.
- ATP + Carbon dioxide + Ammonium <=> ADP + Carbamoyl phosphate + 2 proton in the cytosol. Carbamate kinase (EC 2.7.2.2), encoded by SAG0009_RS0110275 or arcC [WP_001074357.1] or SAG0009_RS0102280 or WP_000237851.1. MetaNetX MNXR81878.
- N(2)-acetyl-L-ornithine + Carbamoyl phosphate => N-Acetyl-L-citrulline + hydrogenphosphate in the cytosol. N-acetylornithine carbamoyltransferase (EC 2.1.3.9), encoded by WP_000141860.1 or SAG0009_RS0107265 or WP_001203822.1. MetaNetX MNXR8742.
- creatinine + Water + proton <=> N-Methylhydantoin + Ammonium in the cytosol. Creatinine iminohydrolase, encoded by SAG0009_RS0106985.
- 2-Oxoglutarate + erythro-4-hydroxy-L-glutamate(1-) => 4-hydroxy-2-oxoglutarate(2-) + L-glutamate in the cytosol. L-Erythro-4-Hydroxyglutamate:2-Oxoglutarate Aminotransferase (EC 2.6.1.1), encoded by SAG0009_RS0106890 or WP_000221828.1. MetaNetX MNXR33771.
- 4-hydroxy-2-oxoglutarate(2-) <=> glyoxylate + Pyruvate in the cytosol. 2-dehydro-3-deoxy-phosphogluconate aldolase (EC 4.1.2.14), encoded by ((SAG0009_RS0105755 or SAG0009_RS0110235) and (SAG0009_RS0105755 or SAG0009_RS0110235)) or (SAG0009_RS0110235 or SAG0009_RS0105755). MetaNetX MNXR1487.
- gamma-glutamyl-gamma-butyraldehyde + Water + Nicotinamide adenine dinucleotide phosphate <=> gamma-glutamyl-gamma aminobutyric acid + 2 proton + Nicotinamide adenine dinucleotide phosphate - reduced in the cytosol. gamma-glutamyl-gamma aminobutyric acid dehydrogenase (EC 1.2.1.-), encoded by SAG0009_RS0101020 or WP_000542446.1. MetaNetX MNXR2598.
- gamma-glutamyl-gamma-butyraldehyde + Water + Nicotinamide adenine dinucleotide <=> gamma-glutamyl-gamma aminobutyric acid + 2 proton + Nicotinamide adenine dinucleotide - reduced in the cytosol. Gamma-glutamyl-gamma aminobutyric acid dehydrogenase, NAD (EC 1.2.1.-), encoded by SAG0009_RS0101020 or WP_000542446.1. MetaNetX MNXR85589.
- 5-Methylthioadenosine + Water => 5-Methylthio-D-ribose + Adenine in the cytosol. methylthioadenosine nucleosidase (EC 3.2.2.16), encoded by SAG0009_RS0105005 and SAG0009_RS0105005. MetaNetX MNXR3638.
- Nicotinamide adenine dinucleotide phosphate + L-proline <=> 1-Pyrroline-5-carboxylate + 2 proton + Nicotinamide adenine dinucleotide phosphate - reduced in the cytosol. L-ProlineNADP+ 5-oxidoreductase (EC 1.5.1.2), encoded by WP_001872483.1 or SAG0009_RS0108105. MetaNetX MNXR7299.
- Nicotinamide adenine dinucleotide + L-proline => 1-Pyrroline-5-carboxylate + 2 proton + Nicotinamide adenine dinucleotide - reduced in the cytosol. L-ProlineNAD+ 5-Oxidoreductase (EC 1.5.1.2, 1.5.99.8), encoded by WP_001872483.1 or SAG0009_RS0108105. Rhea 14108; KEGG R01248; MetaNetX MNXR102303.
- 2 Water + 2 proton + N2-Succinyl-L-arginine => Carbon dioxide + 2 Ammonium + N2-Succinyl-L-ornithine in the cytosol. Succinylarginine dihydrolase (EC 2.6.1.69), encoded by SAG0009_RS0110255 or WP_000194842.1. MetaNetX MNXR84149.

Subsystem: Arginine and proline metabolism